Reduced_model_CF_ZeLa_P6_Bio148 (LewisLabUCSD/iCHO3K): VITAMIN A METABOLISM
Organism: an organism or community that the file does not name
4 reactions and 4 genes.

1. Lecithin retinol acyltransferase (11-cis)
   phosphatidylcholine + 11-cis-retinol -> lysophosphatidylcholine + fatty acid 11-cis-retinol  (cytosol)
   Genes: Lrat or Awat2 or Dgat1

2. retinyl ester hydrolase (11-cis)
   h2o + fatty acid 11-cis-retinol -> H+ + r total 2 position + 11-cis-retinol  (cytosol)
   Genes: Rpe65

3. Lecithin retinol acyltransferase (9-cis)
   phosphatidylcholine + 9-cis-retinol -> lysophosphatidylcholine + fatty acid 9-cis-retinol  (cytosol)
   Genes: Awat2 or Dgat1

4. retinyl ester hydrolase (9-cis)
   h2o + fatty acid 9-cis-retinol -> H+ + r total 2 position + 9-cis-retinol  (cytosol)
   Genes: Rpe65

Genes: Lrat, Awat2, Dgat1, Rpe65